A KEGG organism pathway
Organism: Nicotiana tomentosiformis (Eukaryotes > Plants > Eudicots > Nightshade family) (part 10 of 12)
Projected from a reference pathway through KEGG orthologs, so not all of it need apply to this organism.

Further reactions:
Links Enzyme N6-(lipoyl)lysine + 4-Methyl-2-oxopentanoate and [Dihydrolipoyllysine-residue (2-methylpropanoyl)transferase] S-(3-methylbutanoyl)dihydrolipoyllysine. 4-Methyl-2-oxopentanoate + Enzyme N6-(lipoyl)lysine <=> [Dihydrolipoyllysine-residue (2-methylpropanoyl)transferase] S-(3-methylbutanoyl)dihydrolipoyllysine + CO2 (R01702, EC 1.2.4.4). Catalysed by 2-oxoisovalerate dehydrogenase E1 component subunit alpha: 104106865, 104116455, 104117239, 104120192, 104120193; 2-oxoisovalerate dehydrogenase E1 component subunit beta: 104098958, 104100658.
(22S)-22-Hydroxycampest-4-en-3-one <=> Campest-4-en-3-one. Campest-4-en-3-one + Oxygen + [Reduced NADPH---hemoprotein reductase] <=> (22S)-22-Hydroxycampest-4-en-3-one + [Oxidized NADPH---hemoprotein reductase] + H2O (R07452, EC 1.14.14.178). Catalysed by steroid 22S-hydroxylase: 104115826; steroid 22S-hydroxylase: 104100965, 104104628.
22alpha-Hydroxy-5alpha-campestan-3-one <=> 5alpha-Campestan-3-one. 5alpha-Campestan-3-one + Oxygen + [Reduced NADPH---hemoprotein reductase] <=> 22alpha-Hydroxy-5alpha-campestan-3-one + [Oxidized NADPH---hemoprotein reductase] + H2O (R07453, EC 1.14.14.178). Catalysed by steroid 22S-hydroxylase: 104115826; steroid 22S-hydroxylase: 104100965, 104104628.
5alpha-Campestan-3-one <=> Campest-4-en-3-one. Campest-4-en-3-one + NADPH + H+ <=> 5alpha-Campestan-3-one + NADP+ (R07429, EC 1.3.1.22). Catalysed by steroid 5-alpha-reductase: 104097835, 104110240.
6-Deoxoteasterone <=> 6-Deoxocathasterone. 6-Deoxocathasterone + Oxygen <=> 6-Deoxoteasterone + H2O (R07448, EC 1.14.-.-). Catalysed by 3-epi-6-deoxocathasterone 23-monooxygenase: 104118978; 3-epi-6-deoxocathasterone 23-monooxygenase: 104121493.
3-Dehydro-6-deoxoteasterone <=> 6-Deoxoteasterone. 6-Deoxoteasterone + [Reduced NADPH---hemoprotein reductase] + Oxygen <=> 3-Dehydro-6-deoxoteasterone + [Oxidized NADPH---hemoprotein reductase] + 2 H2O (R12965, EC 1.14.19.79). Catalysed by 3beta,22alpha-dihydroxysteroid 3-dehydrogenase: 104097076.
1,4-beta-D-Mannan <=> D-Mannose. 1,4-beta-D-Mannan + (n-1) H2O <=> n D-Mannose (R01332, EC 3.2.1.78). Catalysed by mannan endo-1,4-beta-mannosidase: 104086037, 104087445, 104090422, 104096825, 104097447, 104107123, 104108653, 104108666, 104111493, 104112906, 104113215, 104121035, 104121579.
GDP-mannose <=> GDP-L-gulose (R07672, EC 5.1.3.18). Catalysed by GDP-D-mannose 3', 5'-epimerase: 104088944, 104104128.
GDP-L-gulose <=> GDP-L-galactose (R07673, EC 5.1.3.-). Catalysed by GDP-D-mannose 3', 5'-epimerase: 104088944, 104104128.
Ascorbate <=> Dehydroascorbate. Oxygen + 2 Ascorbate <=> 2 Dehydroascorbate + 2 H2O (R00068, EC 1.10.3.3). Catalysed by L-ascorbate oxidase: 104085910, 104088765, 104089230, 104095887, 104104897, 104112029, 104115662, 104117224.
Ascorbate <=> Monodehydroascorbate. NAD+ + 2 Ascorbate <=> NADH + 2 Monodehydroascorbate + H+ (R00095, EC 1.6.5.4). Catalysed by monodehydroascorbate reductase (NADH): 104100849, 104109753, 104113490.
Ascorbate <=> Dehydroascorbate. Ascorbate + Hydrogen peroxide <=> Dehydroascorbate + 2 H2O (R00644, EC 1.11.1.11). Catalysed by L-ascorbate peroxidase: 104093447, 104101322, 104105876, 104105877, 104110367, 104112174, 104112377, 104119562.
Ascorbate <=> Dehydroascorbate. Dehydroascorbate + 2 Glutathione <=> Glutathione disulfide + Ascorbate (R01108, EC 1.8.5.1). Catalysed by glutathione dehydrogenase/transferase: 104112793, 104114192.
Ascorbate <=> Monodehydroascorbate. 2 Ascorbate + Hydrogen peroxide <=> 2 Monodehydroascorbate + 2 H2O (R09540, EC 1.11.1.11). Catalysed by L-ascorbate peroxidase: 104093447, 104101322, 104105876, 104105877, 104110367, 104112174, 104112377, 104119562.
Formate <=> CO2. Formate + NAD+ <=> H+ + CO2 + NADH (R00519, EC 1.17.1.9). Catalysed by formate dehydrogenase: 104114210.
Oxalate <=> Oxalyl-CoA. ATP + Oxalate + CoA <=> AMP + Diphosphate + Oxalyl-CoA (R01558, EC 6.2.1.8). Catalysed by oxalate---CoA ligase: 104092545, 104097010.
4-Guanidinobutanamide <=> 4-Guanidinobutanoate. 4-Guanidinobutanamide + H2O <=> 4-Guanidinobutanoate + Ammonia (R03180, EC 3.5.1.4). Catalysed by amidase: 104087255, 104104316, 104108170, 104120691, 108946518.
Indole <=> L-Tryptophan. L-Serine + Indole <=> L-Tryptophan + H2O (R00674, EC 4.2.1.20). Catalysed by tryptophan synthase alpha chain: 104089589; tryptophan synthase beta chain: 104103411, 104121701; tryptophan synthase beta chain: 104109861.
Pyridoxal phosphate <=> Pyridoxamine phosphate. Pyridoxamine phosphate + H2O + Oxygen <=> Pyridoxal phosphate + Ammonia + Hydrogen peroxide (R00277, EC 1.4.3.5). Catalysed by pyridoxamine 5'-phosphate oxidase: 104112650.
Pyridoxamine phosphate <=> Pyridoxamine. ATP + Pyridoxamine <=> ADP + Pyridoxamine phosphate (R02493, EC 2.7.1.35). Catalysed by pyridoxine kinase: 104119428.
Pyridoxamine phosphate <=> Pyridoxamine. Pyridoxamine + Orthophosphate <=> Pyridoxamine phosphate + H2O (R02494, EC 3.1.3.74). Catalysed by pyridoxal phosphate phosphatase PHOSPHO2: 104101574, 104107603.
D-Gluconic acid <=> 6-Phospho-D-gluconate. ATP + D-Gluconic acid <=> ADP + 6-Phospho-D-gluconate (R01737, EC 2.7.1.12). Catalysed by gluconokinase: 104121362.
O-Phospho-L-serine <=> L-Cysteine. O-Phospho-L-serine + Hydrogen sulfide <=> L-Cysteine + Orthophosphate (R07274, EC 2.5.1.47). Catalysed by cysteine synthase: 104089125, 104093707, 104098033, 104104167, 104115025.
N-Formyl-4-amino-5-aminomethyl-2-methylpyrimidine <=> 4-Amino-5-aminomethyl-2-methylpyrimidine. N-Formyl-4-amino-5-aminomethyl-2-methylpyrimidine + H2O <=> 4-Amino-5-aminomethyl-2-methylpyrimidine + Formate (R11313, EC 3.5.1.-). Catalysed by formylaminopyrimidine deformylase / aminopyrimidine aminohydrolase: 104089009.
4-Amino-5-aminomethyl-2-methylpyrimidine <=> 4-Amino-5-hydroxymethyl-2-methylpyrimidine. 4-Amino-5-aminomethyl-2-methylpyrimidine + H2O <=> 4-Amino-5-hydroxymethyl-2-methylpyrimidine + Ammonia (R09993, EC 3.5.99.-). Catalysed by formylaminopyrimidine deformylase / aminopyrimidine aminohydrolase: 104089009; thiamine phosphate phosphatase / amino-HMP aminohydrolase: 104088706, 104108252, 104109220.
Androstenedione <=> 5alpha-Androstane-3,17-dione. 5alpha-Androstane-3,17-dione + NADP+ <=> Androstenedione + NADPH + H+ (R10242, EC 1.3.1.22). Catalysed by 3-oxo-5-alpha-steroid 4-dehydrogenase 3 / polyprenol reductase: 104117912.
Estrone <=> Estradiol-17beta. Estradiol-17beta + NAD+ <=> Estrone + NADH + H+ (R02352, EC 1.1.1.62). Catalysed by 17beta-estradiol 17-dehydrogenase / very-long-chain 3-oxoacyl-CoA reductase: 104087941.
Estriol <=> 16alpha-Hydroxyestrone. Estriol + NAD+ <=> 16alpha-Hydroxyestrone + NADH + H+ (R04681, EC 1.1.1.62). Catalysed by 17beta-estradiol 17-dehydrogenase / very-long-chain 3-oxoacyl-CoA reductase: 104087941.
Estriol <=> 16alpha-Hydroxyestrone. Estriol + NADP+ <=> 16alpha-Hydroxyestrone + NADPH + H+ (R04682, EC 1.1.1.62). Catalysed by 17beta-estradiol 17-dehydrogenase / very-long-chain 3-oxoacyl-CoA reductase: 104087941.
Estrone <=> Estradiol-17beta. Estradiol-17beta + NADP+ <=> Estrone + NADPH + H+ (R02353, EC 1.1.1.62). Catalysed by 17beta-estradiol 17-dehydrogenase / very-long-chain 3-oxoacyl-CoA reductase: 104087941.
Thymidine <=> dTMP. ATP + Thymidine <=> ADP + dTMP (R01567, EC 2.7.1.21). Catalysed by thymidine kinase: 104085545, 104101172.
dTMP <=> dTDP. dTDP + H2O <=> dTMP + Orthophosphate (R02092, EC 3.6.1.5). Catalysed by apyrase: 104109227; apyrase: 104108290, 104110726, 104114034, 104116308.
dTDP <=> dTTP. dTTP + H2O <=> dTDP + Orthophosphate (R02095, EC 3.6.1.5). Catalysed by apyrase: 104109227; apyrase: 104108290, 104110726, 104114034, 104116308.
dTTP <=> dTMP. dTTP + H2O <=> dTMP + Diphosphate (R11323, EC 3.6.1.9). Catalysed by ectonucleotide pyrophosphatase/phosphodiesterase family member 1/3: 104094337.
Thymidine <=> dTMP. dTMP + H2O <=> Thymidine + Orthophosphate (R01569, EC 3.1.3.5, 3.1.3.89). Catalysed by 5'/3'-nucleotidase: 104086340, 104108863, 104109850, 104111622; 5'-deoxynucleotidase: 104103450, 104116891.
8-Amino-7-oxononanoate <=> 7,8-Diaminononanoate. Spermidine + 8-Amino-7-oxononanoate <=> N-(3-Aminopropyl)-4-aminobutanal + 7,8-Diaminononanoate (R13517, EC 2.6.1.127). Catalysed by bifunctional dethiobiotin synthetase / spermidine---8-amino-7-oxononanoate transaminase: 104098085.
7,8-Diaminononanoate <=> 8-Amino-7-(carboxyamino)nonanoate. 7,8-Diaminononanoate + CO2 <=> 8-Amino-7-(carboxyamino)nonanoate (R12933, EC 6.3.3.3). Catalysed by bifunctional dethiobiotin synthetase / spermidine---8-amino-7-oxononanoate transaminase: 104098085.
Biotin <=> Biotinyl-5'-AMP. ATP + Biotin <=> Diphosphate + Biotinyl-5'-AMP (R01074, EC 6.3.4.10, 6.3.4.11, 6.3.4.15, 6.3.4.9). Catalysed by biotin---protein ligase: 104085554.
Biotinyl-5'-AMP <=> Holo-[carboxylase]. Biotinyl-5'-AMP + Apo-[carboxylase] <=> AMP + Holo-[carboxylase] (R05145, EC 6.3.4.10, 6.3.4.11, 6.3.4.15, 6.3.4.9). Catalysed by biotin---protein ligase: 104085554.
Allantoate <=> (S)-Ureidoglycine. Allantoate + H2O <=> (S)-Ureidoglycine + Ammonia + CO2 (R02423, EC 3.5.3.9). Catalysed by allantoate deiminase: 104118617.
(S)-Ureidoglycine <=> (S)-Ureidoglycolate. (S)-Ureidoglycine + H2O <=> (S)-Ureidoglycolate + Ammonia (R05554, EC 3.5.3.26). Catalysed by (S)-ureidoglycine aminohydrolase: 104106488.
(S)-Ureidoglycolate <=> Ammonia + Glyoxylate. (S)-Ureidoglycolate + H2O <=> Glyoxylate + 2 Ammonia + CO2 (R00469, EC 3.5.1.116). Catalysed by ureidoglycolate amidohydrolase: 104119778.
Urea <=> HCO3-. Urea + 2 H2O <=> HCO3- + 2 Ammonia (R13420, EC 3.5.1.5). Catalysed by urease: 104108508.
HCO3- <=> CO2. HCO3- + H+ <=> CO2 + H2O (R10092, EC 4.2.1.1). Catalysed by carbonic anhydrase: 104086817, 104093650, 104103250, 104107515, 104117328, 104117330, 104120688; carbonic anhydrase: 104089723, 104091712, 104094883, 104101125, 104113201, 104113590, 104121227.
ADP-glucose <=> D-Glucose 1-phosphate. ADP-glucose + H2O <=> AMP + D-Glucose 1-phosphate (R00951, EC 3.6.1.21). Catalysed by ADP-sugar diphosphatase: 104084675.
Starch <=> Dextrin. Starch <=> Dextrin + Maltose (R02112, EC 3.2.1.1, 3.2.1.2). Catalysed by alpha-amylase: 104084581, 104085350, 104086627, 104094913; beta-amylase: 104087211, 104092896, 104093557, 104093749, 104096625, 104102658, 104106123, 104118118, 104121695.
Maltodextrin <=> Maltose. Maltodextrin + H2O <=> Maltose (R11262, EC 3.2.1.1, 3.2.1.2). Catalysed by alpha-amylase: 104084581, 104085350, 104086627, 104094913; beta-amylase: 104087211, 104092896, 104093557, 104093749, 104096625, 104102658, 104106123, 104118118, 104121695.
Maltose <=> D-Glucose. Maltose + H2O <=> 2 D-Glucose (R00028, EC 3.2.1.20). Catalysed by alpha-glucosidase: 104097847, 104111562.
Maltose <=> D-Glucose. Amylose + n D-Glucose <=> n Maltose (R05196, EC 2.4.1.25). Catalysed by 4-alpha-glucanotransferase: 104115671, 104120353.
6-Pyruvoyltetrahydropterin <=> 6-Lactoyl-5,6,7,8-tetrahydropterin. 6-Lactoyl-5,6,7,8-tetrahydropterin + NADP+ <=> 6-Pyruvoyltetrahydropterin + NADPH + H+ (R04285, EC 1.1.1.184). Catalysed by carbonyl reductase 1: 104092916, 104099524, 104101805, 104106235.
7,8-Dihydrobiopterin <=> Sepiapterin. 7,8-Dihydrobiopterin + NADP+ <=> Sepiapterin + NADPH + H+ (R02975, EC 1.1.1.184). Catalysed by carbonyl reductase 1: 104092916, 104099524, 104101805, 104106235.
4a-Hydroxytetrahydrobiopterin <=> Dihydrobiopterin. 4a-Hydroxytetrahydrobiopterin <=> Dihydrobiopterin + H2O (R04734, EC 4.2.1.96). Catalysed by 4a-hydroxytetrahydrobiopterin dehydratase: 104095092, 104109559.
Naringenin <=> Naringenin 7-O-beta-D-glucoside. Naringenin 7-O-beta-D-glucoside + H2O <=> Naringenin + beta-D-Glucose (R13081, EC 3.2.1.21). Catalysed by beta-glucosidase: 104085852, 104091760, 104098373, 104102999, 104103000, 104104561, 104107187, 104111787, 104112704, 104114036; beta-glucosidase: 104094910, 104095654, 104097812, 104100272, 104100274, 104102377, 104109728, 104115299, 104115503, 104120252.
Apigenin <=> Luteolin. Apigenin + [Reduced NADPH---hemoprotein reductase] + Oxygen <=> Luteolin + [Oxidized NADPH---hemoprotein reductase] + H2O (R06537, EC 1.14.14.82). Catalysed by flavonoid 3'-monooxygenase: 104093246.
Tyramine <=> 4-Hydroxyphenylacetaldehyde. Tyramine + H2O + Oxygen <=> 4-Hydroxyphenylacetaldehyde + Ammonia + Hydrogen peroxide (R02382, EC 1.4.3.21). Catalysed by primary-amine oxidase: 104090200, 104092056, 104092059, 104096221, 104100798, 104107599, 104110987.
Very-long-chain acyl-CoA <=> Very-long-chain trans-2,3-dehydroacyl-CoA. Very-long-chain acyl-CoA + NADP+ <=> Very-long-chain trans-2,3-dehydroacyl-CoA + NADPH + H+ (R10828, EC 1.3.1.93). Catalysed by very-long-chain enoyl-CoA reductase: 104088381.
1,3-Diaminopropane <=> 3-Aminopropanal. 1,3-Diaminopropane + Oxygen + H2O <=> 3-Aminopropanal + Ammonia + Hydrogen peroxide (R03139, EC 1.4.3.21). Catalysed by primary-amine oxidase: 104090200, 104092056, 104092059, 104096221, 104100798, 104107599, 104110987.
(S)-4-Hydroxymandelonitrile <=> Dhurrin. Dhurrin + H2O <=> (S)-4-Hydroxymandelonitrile + beta-D-Glucose (R10035, EC 3.2.1.21). Catalysed by beta-glucosidase: 104090602, 104099451, 104108570, 104121503; beta-glucosidase: 104085852, 104091760, 104098373, 104102999, 104103000, 104104561, 104107187, 104111787, 104112704, 104114036; beta-glucosidase: 104094910, 104095654, 104097812, 104100272, 104100274, 104102377, 104109728, 104115299, 104115503, 104120252.
Sphinganine <=> Sphinganine 1-phosphate. ATP + Sphinganine <=> ADP + Sphinganine 1-phosphate (R02976, EC 2.7.1.91). Catalysed by sphingosine kinase: 104086954, 104114500.
Sphinganine 1-phosphate <=> Ethanolamine phosphate. Sphinganine 1-phosphate <=> Ethanolamine phosphate + Hexadecanal (R02464, EC 4.1.2.27). Catalysed by sphinganine-1-phosphate aldolase: 104115152.
Sphinganine <=> Dihydroceramide. Dihydroceramide + H2O <=> Fatty acid + Sphinganine (R06518, EC 3.5.1.23). Catalysed by dihydroceramidase: 104110701, 104113932; neutral ceramidase: 104100123, 104105803.
Dihydroceramide <=> Phytoceramide. Dihydroceramide + 2 Ferrocytochrome b5 + Oxygen + 2 H+ <=> Phytoceramide + 2 Ferricytochrome b5 + H2O (R06526, EC 1.14.18.5). Catalysed by sphinganine C4-monooxygenase: 104092306, 104099634, 104116808.
Sphinganine <=> Phytosphingosine. Sphinganine + 2 Ferrocytochrome b5 + Oxygen + 2 H+ <=> Phytosphingosine + 2 Ferricytochrome b5 + H2O (R06525, EC 1.14.18.5). Catalysed by sphinganine C4-monooxygenase: 104092306, 104099634, 104116808.
Phytosphingosine <=> Phytoceramide. Phytoceramide + H2O <=> Fatty acid + Phytosphingosine (R06528, EC 3.5.1.23). Catalysed by neutral ceramidase: 104100123, 104105803.
N-Acylsphingosine <=> Ceramide 1-phosphate. ATP + N-Acylsphingosine <=> ADP + Ceramide 1-phosphate (R01495, EC 2.7.1.138). Catalysed by ceramide kinase: 104096400.
N-Acylsphingosine <=> Glucosylceramide. Glucosylceramide + H2O <=> D-Glucose + N-Acylsphingosine (R01498, EC 3.2.1.45). Catalysed by non-lysosomal glucosylceramidase: 104097016, 104100957, 104114919.
S-(Hydroxymethyl)glutathione <=> S-Formylglutathione. S-(Hydroxymethyl)glutathione + NAD+ <=> S-Formylglutathione + NADH + H+ (R06983, EC 1.1.1.284). Catalysed by S-(hydroxymethyl)glutathione dehydrogenase / alcohol dehydrogenase: 104100122, 104106353, 104118260, 104119691.
(GlcNAc)2 (Man)5 (Asn)1 <=> (GlcNAc)3 (Man)5 (Asn)1. UDP-N-acetyl-D-glucosamine + G00012 <=> UDP + G00013 (R05983, EC 2.4.1.101). Catalysed by alpha-1,3-mannosyl-glycoprotein beta-1,2-N-acetylglucosaminyltransferase: 104102713.
D-Galacturonate <=> 1-Phospho-alpha-D-galacturonate. ATP + D-Galacturonate <=> ADP + 1-Phospho-alpha-D-galacturonate (R01980, EC 2.7.1.44). Catalysed by galacturonokinase: 104086802.
Molybdoenzyme molybdenum cofactor <=> Thio-molybdenum cofactor. Molybdoenzyme molybdenum cofactor + L-Cysteine + Reduced acceptor + H+ <=> Thio-molybdenum cofactor + L-Alanine + H2O + Acceptor (R11583, EC 2.8.1.9). Catalysed by molybdenum cofactor sulfurtransferase: 104115990.
Dopamine <=> 3,4-Dihydroxyphenylacetaldehyde. Dopamine + H2O + Oxygen <=> 3,4-Dihydroxyphenylacetaldehyde + Ammonia + Hydrogen peroxide (R04300, EC 1.4.3.21). Catalysed by primary-amine oxidase: 104090200, 104092056, 104092059, 104096221, 104100798, 104107599, 104110987.
gamma-L-Glutamyl-L-cysteine <=> 5-Oxoproline + L-Cysteine (R02743, EC 4.3.2.9). Catalysed by gamma-glutamylcyclotransferase, plant: 104090560, 104105646, 104120800.
5-Oxoproline <=> L-Glutamate. ATP + 5-Oxoproline + 2 H2O <=> ADP + Orthophosphate + L-Glutamate (R00251, EC 3.5.2.9). Catalysed by 5-oxoprolinase (ATP-hydrolysing): 104105003.
Propanoate <=> Propanoyl-CoA. ATP + Propanoate + CoA <=> AMP + Diphosphate + Propanoyl-CoA (R00925, EC 6.2.1.1). Catalysed by acetyl-CoA synthetase: 104108845, 104114412.
D-Tagatose 6-phosphate <=> D-Tagatose 1,6-bisphosphate. D-Tagatose 6-phosphate + ATP <=> D-Tagatose 1,6-bisphosphate + ADP (R03236, EC 2.7.1.11). Catalysed by 6-phosphofructokinase 1: 104086233, 104095003, 104097873, 104098423, 104106684, 104110053.
D-Tagatose 6-phosphate <=> D-Tagatose 1,6-bisphosphate. CTP + D-Tagatose 6-phosphate <=> CDP + D-Tagatose 1,6-bisphosphate (R03237, EC 2.7.1.11). Catalysed by 6-phosphofructokinase 1: 104086233, 104095003, 104097873, 104098423, 104106684, 104110053.
D-Tagatose 6-phosphate <=> D-Tagatose 1,6-bisphosphate. UTP + D-Tagatose 6-phosphate <=> UDP + D-Tagatose 1,6-bisphosphate (R03238, EC 2.7.1.11). Catalysed by 6-phosphofructokinase 1: 104086233, 104095003, 104097873, 104098423, 104106684, 104110053.
D-Tagatose 6-phosphate <=> D-Tagatose 1,6-bisphosphate. ITP + D-Tagatose 6-phosphate <=> IDP + D-Tagatose 1,6-bisphosphate (R03239, EC 2.7.1.11). Catalysed by 6-phosphofructokinase 1: 104086233, 104095003, 104097873, 104098423, 104106684, 104110053.
D-myo-Inositol 1,4,5-trisphosphate <=> 1D-myo-Inositol 1,4-bisphosphate. D-myo-Inositol 1,4,5-trisphosphate + H2O <=> 1D-myo-Inositol 1,4-bisphosphate + Orthophosphate (R03394, EC 3.1.3.56). Catalysed by type I inositol polyphosphate 5-phosphatase IP5P1/2: 104089469.
1D-myo-Inositol 1,4-bisphosphate <=> myo-Inositol 4-phosphate. 1D-myo-Inositol 1,4-bisphosphate + H2O <=> myo-Inositol 4-phosphate + Orthophosphate (R03393, EC 3.1.3.57). Catalysed by 3'(2'), 5'-bisphosphate nucleotidase / inositol polyphosphate 1-phosphatase: 104116454.
myo-Inositol 4-phosphate <=> myo-Inositol. myo-Inositol 4-phosphate + H2O <=> myo-Inositol + Orthophosphate (R01186, EC 3.1.3.25). Catalysed by myo-inositol-1(or 4)-monophosphatase: 104087750; inositol-phosphate phosphatase / L-galactose 1-phosphate phosphatase: 104110594, 104119600; inositol-phosphate phosphatase / L-galactose 1-phosphate phosphatase / histidinol-phosphatase: 104085856, 104085994, 104099465, 104101224.
D-myo-Inositol 1,4,5-trisphosphate <=> 1D-myo-Inositol 1,3,4,5-tetrakisphosphate. 1D-myo-Inositol 1,3,4,5-tetrakisphosphate + H2O <=> D-myo-Inositol 1,4,5-trisphosphate + Orthophosphate (R03434, EC 3.1.3.62). Catalysed by multiple inositol-polyphosphate phosphatase / 2,3-bisphosphoglycerate 3-phosphatase: 104088880, 104088886.
1D-myo-Inositol 1,3,4,5-tetrakisphosphate <=> 1D-myo-Inositol 1,3,4-trisphosphate. ATP + 1D-myo-Inositol 1,3,4-trisphosphate <=> ADP + 1D-myo-Inositol 1,3,4,5-tetrakisphosphate (R03428, EC 2.7.1.159). Catalysed by inositol-1,3,4-trisphosphate 5/6-kinase / inositol-tetrakisphosphate 1-kinase: 104091977, 104106303, 104108064, 104114013, 104117581, 104119291; inositol-1,3,4-trisphosphate 5/6-kinase: 104094139.
D-myo-Inositol 1,4,5-trisphosphate <=> 1D-myo-Inositol 1,4,5,6-tetrakisphosphate. ATP + D-myo-Inositol 1,4,5-trisphosphate <=> ADP + 1D-myo-Inositol 1,4,5,6-tetrakisphosphate (R05800, EC 2.7.1.151). Catalysed by inositol-polyphosphate multikinase: 104094274, 104111716.
1D-myo-Inositol 1,4,5,6-tetrakisphosphate <=> 1D-myo-Inositol 1,3,4,5,6-pentakisphosphate. ATP + 1D-myo-Inositol 1,4,5,6-tetrakisphosphate <=> ADP + 1D-myo-Inositol 1,3,4,5,6-pentakisphosphate (R05801, EC 2.7.1.151). Catalysed by inositol-polyphosphate multikinase: 104094274, 104111716.
1D-myo-Inositol 3-phosphate <=> myo-Inositol. ATP + myo-Inositol <=> ADP + 1D-myo-Inositol 3-phosphate (R07279, EC 2.7.1.64). Catalysed by 1D-myo-inositol 3-kinase: 104107134.
Agmatine <=> N-Carbamoylputrescine. Agmatine + H2O <=> N-Carbamoylputrescine + Ammonia (R01416, EC 3.5.3.12). Catalysed by agmatine deiminase: 104093306.
N-Carbamoylputrescine <=> Putrescine. N-Carbamoylputrescine + H2O <=> Putrescine + CO2 + Ammonia (R01152, EC 3.5.1.53). Catalysed by N-carbamoylputrescine amidase: 104106554.
4-Aminobutyraldehyde <=> 4-Aminobutanoate. 4-Aminobutyraldehyde + NADP+ + H2O <=> 4-Aminobutanoate + NADPH + H+ (R01986, EC 1.2.1.3). Catalysed by aldehyde dehydrogenase (NAD+): 104087371, 104089966, 104095555, 104105620, 104109643; aldehyde dehydrogenase family 7 member A1: 104107938.
4-Aminobutyraldehyde <=> 4-Aminobutanoate. 4-Aminobutyraldehyde + NAD+ + H2O <=> 4-Aminobutanoate + NADH + H+ (R02549, EC 1.2.1.3). Catalysed by aldehyde dehydrogenase (NAD+): 104087371, 104089966, 104095555, 104105620, 104109643; aldehyde dehydrogenase family 7 member A1: 104107938.
Putrescine <=> N-Methylputrescine. S-Adenosyl-L-methionine + Putrescine <=> S-Adenosyl-L-homocysteine + N-Methylputrescine (R01153, EC 2.1.1.53). Catalysed by putrescine N-methyltransferase: 104100633, PMT (104117407), 138903684.
N-Methylputrescine <=> 1-Methylpyrrolinium. N-Methylputrescine + Oxygen + H+ <=> 1-Methylpyrrolinium + Hydrogen peroxide + Ammonia (R04027, EC 1.4.3.21). Catalysed by primary-amine oxidase: 104090200, 104092056, 104092059, 104096221, 104100798, 104107599, 104110987.
Spermidine <=> 1,3-Diaminopropane + 4-Aminobutyraldehyde. Spermidine + Oxygen + H2O <=> 1,3-Diaminopropane + 4-Aminobutyraldehyde + Hydrogen peroxide (R01914, EC 1.5.3.14). Catalysed by polyamine oxidase: 104104873.
Spermidine <=> Putrescine. Spermidine + Oxygen + H2O <=> Putrescine + 3-Aminopropanal + Hydrogen peroxide (R09077, EC 1.5.3.17). Catalysed by polyamine oxidase: 104086117, 104093043, 104097366, 104107681.
3,4-Dihydroxymandelaldehyde <=> 3,4-Dihydroxyphenylethyleneglycol. 3,4-Dihydroxyphenylethyleneglycol + NAD+ <=> 3,4-Dihydroxymandelaldehyde + NADH + H+ (R04880, EC 1.1.1.1). Catalysed by alcohol dehydrogenase: 104101051, 104116335; S-(hydroxymethyl)glutathione dehydrogenase / alcohol dehydrogenase: 104100122, 104106353, 104118260, 104119691; alcohol dehydrogenase class-P: 104090195, 104115832.
L-Glutamate 5-semialdehyde <=> L-Glutamate. L-Glutamate 5-semialdehyde + NAD+ + H2O <=> L-Glutamate + NADH + H+ (R00245, EC 1.2.1.88). Catalysed by 1-pyrroline-5-carboxylate dehydrogenase: 104094076.
3'-Phosphoadenylyl sulfate <=> Adenylyl sulfate. 3'-Phosphoadenylyl sulfate + H2O <=> Adenylyl sulfate + Orthophosphate (R00508, EC 3.1.3.7). Catalysed by 3'(2'), 5'-bisphosphate nucleotidase: 104096841, 104099527, 104106017, 104119414, 104119626; 3'(2'), 5'-bisphosphate nucleotidase / inositol polyphosphate 1-phosphatase: 104116454.
alpha-D-Galactose 1-phosphate <=> UDP-alpha-D-galactose. UTP + alpha-D-Galactose 1-phosphate <=> Diphosphate + UDP-alpha-D-galactose (R00502, EC 2.7.7.64). Catalysed by UDP-sugar pyrophosphorylase: 104119089.
UDP-L-arabinose <=> UDP-L-arabinofuranose (R09009, EC 5.4.99.30). Catalysed by reversibly glycosylated polypeptide / UDP-arabinopyranose mutase: 104087892, 104092994, 104097294, 104099037, 104103227, 104116179, 104117684.
Arabinan <=> L-Arabinose. Arabinan + H2O <=> Arabinan + L-Arabinose (R01762, EC 3.2.1.55). Catalysed by alpha-L-arabinofuranosidase: 104116069.
UDP-D-galacturonate <=> Pectin. n UDP-D-galacturonate <=> n UDP + Pectin (R05191, EC 2.4.1.43). Catalysed by alpha-1,4-galacturonosyltransferase: 104086539, 104093288, 104094611, 104098608, 104103683, 104104331, 104107686, 104108155, 104109305, 104112633, 104113765, 104114709.
Lactose <=> alpha-D-Glucose + D-Galactose. Lactose + H2O <=> alpha-D-Glucose + D-Galactose (R01678, EC 3.2.1.23). Catalysed by beta-galactosidase: 104097481; beta-galactosidase: 104114898.
UDP-alpha-D-galactose <=> alpha-D-Galactosyl-(1->3)-1D-myo-inositol. UDP-alpha-D-galactose + myo-Inositol <=> UDP + alpha-D-Galactosyl-(1->3)-1D-myo-inositol (R01192, EC 2.4.1.123). Catalysed by inositol 3-alpha-galactosyltransferase: 104085587, 104085809, 104095237, 104111494.
alpha-D-Galactosyl-(1->3)-1D-myo-inositol <=> Raffinose. alpha-D-Galactosyl-(1->3)-1D-myo-inositol + Sucrose <=> myo-Inositol + Raffinose (R02411, EC 2.4.1.82). Catalysed by raffinose synthase: 104104742, 104106497, 104108351, 104113804.
Raffinose <=> Sucrose. Raffinose + H2O <=> D-Galactose + Sucrose (R01103, EC 3.2.1.22). Catalysed by alpha-galactosidase: 104099977, 104101180, 104113796, 104113799.
Raffinose <=> Melibiose. Raffinose + H2O <=> Melibiose + D-Fructose (R02410, EC 3.2.1.26). Catalysed by beta-fructofuranosidase: 104089280, 104093195, 104095737, 104096351, 104111777, 104112343, 104117109, 104118815, 104120469.
Melibiose <=> D-Glucose. Melibiose + H2O <=> D-Galactose + D-Glucose (R01101, EC 3.2.1.22). Catalysed by alpha-galactosidase: 104099977, 104101180, 104113796, 104113799.
Raffinose <=> Stachyose. alpha-D-Galactosyl-(1->3)-1D-myo-inositol + Raffinose <=> myo-Inositol + Stachyose (R03418, EC 2.4.1.67). Catalysed by stachyose synthetase: 104105941.
Stachyose <=> D-Gal alpha 1->6D-Gal alpha 1->6D-Glucose. Stachyose + H2O <=> D-Gal alpha 1->6D-Gal alpha 1->6D-Glucose + D-Fructose (R03635, EC 3.2.1.26). Catalysed by beta-fructofuranosidase: 104089280, 104093195, 104095737, 104096351, 104111777, 104112343, 104117109, 104118815, 104120469.
D-Gal alpha 1->6D-Gal alpha 1->6D-Glucose <=> D-Galactose. D-Gal alpha 1->6D-Gal alpha 1->6D-Glucose + H2O <=> D-Galactose + Melibiose (R05549, EC 3.2.1.22). Catalysed by alpha-galactosidase: 104099977, 104101180, 104113796, 104113799.
Raffinose <=> Stachyose. Stachyose + H2O <=> Raffinose + D-Galactose (R03634, EC 3.2.1.22). Catalysed by alpha-galactosidase: 104099977, 104101180, 104113796, 104113799.
1-Alkyl-2-acylglycerol <=> 1-Alkyl-2-acylglycerophosphoethanolamine. CDP-ethanolamine + 1-Alkyl-2-acylglycerol <=> CMP + 1-Alkyl-2-acylglycerophosphoethanolamine (R06364, EC 2.7.8.1). Catalysed by ethanolaminephosphotransferase: 104096530.
sn-Glycerol 3-phosphate <=> Glycerol. sn-Glycerol 3-phosphate + H2O <=> Glycerol + Orthophosphate (R00841, EC 3.1.3.21). Catalysed by (DL)-glycerol-3-phosphatase: 104099778, 104112754.
sn-Glycerol 3-phosphate <=> Glycerone phosphate. sn-Glycerol 3-phosphate + NAD+ <=> Glycerone phosphate + NADH + H+ (R00842, EC 1.1.1.8). Catalysed by glycerol-3-phosphate dehydrogenase (NAD+): 104086264, 104093683, 104114683, 104116217.
sn-Glycerol 3-phosphate <=> Glycerol. ATP + Glycerol <=> ADP + sn-Glycerol 3-phosphate (R00847, EC 2.7.1.30). Catalysed by glycerol kinase: 104090167.
sn-Glycerol 3-phosphate <=> Glycerone phosphate. sn-Glycerol 3-phosphate + FAD <=> Glycerone phosphate + FADH2 (R00848, EC 1.1.5.3). Catalysed by glycerol-3-phosphate dehydrogenase: 104091338.
2-Acetyl-1-alkyl-sn-glycero-3-phosphocholine <=> 1-Organyl-2-lyso-sn-glycero-3-phosphocholine. Acetyl-CoA + 1-Organyl-2-lyso-sn-glycero-3-phosphocholine <=> CoA + 2-Acetyl-1-alkyl-sn-glycero-3-phosphocholine (R03437, EC 2.3.1.67). Catalysed by lysophosphatidylcholine acyltransferase / lyso-PAF acetyltransferase: 104090481, 104103304; lysophospholipid acyltransferase: 104103081, 104119175.
1-Organyl-2-lyso-sn-glycero-3-phosphocholine <=> 1-Radyl-2-acyl-sn-glycero-3-phosphocholine. Acyl-CoA + 1-Organyl-2-lyso-sn-glycero-3-phosphocholine <=> CoA + 1-Radyl-2-acyl-sn-glycero-3-phosphocholine (R03438, EC 2.3.1.23). Catalysed by lysophosphatidylcholine acyltransferase / lyso-PAF acetyltransferase: 104090481, 104103304.
1-Organyl-2-lyso-sn-glycero-3-phosphocholine <=> 1-Radyl-2-acyl-sn-glycero-3-phosphocholine. 1-Radyl-2-acyl-sn-glycero-3-phosphocholine + H2O <=> 1-Organyl-2-lyso-sn-glycero-3-phosphocholine + Carboxylate (R07387, EC 3.1.1.4). Catalysed by secretory phospholipase A2: 104091228; TAG lipase / steryl ester hydrolase / phospholipase A2 / LPA acyltransferase: 104085578, 104091702.
1,2-Diacyl-sn-glycerol <=> Phosphatidate. ATP + 1,2-Diacyl-sn-glycerol <=> ADP + Phosphatidate (R02240, EC 2.7.1.107). Catalysed by diacylglycerol kinase (ATP): 104085799, 104089388, 104090937, 104094725, 104108576, 104109103, 104113200, 104120244.
1,2-Diacyl-3-beta-D-galactosyl-sn-glycerol <=> 1,2-Diacyl-sn-glycerol. UDP-alpha-D-galactose + 1,2-Diacyl-sn-glycerol <=> UDP + 1,2-Diacyl-3-beta-D-galactosyl-sn-glycerol (R02691, EC 2.4.1.46). Catalysed by 1,2-diacylglycerol 3-beta-galactosyltransferase: 104091472, 104102546, 104108525.
1,2-Diacyl-sn-glycerol <=> Triacylglycerol. Phospholipid + 1,2-Diacyl-sn-glycerol <=> Lysophospholipid + Triacylglycerol (R05333, EC 2.3.1.158). Catalysed by phospholipid:diacylglycerol acyltransferase: 104090483, 104097532, 104116567, 104121161.
1,2-Diacyl-3-beta-D-galactosyl-sn-glycerol <=> Digalactosyl-diacylglycerol. 1,2-Diacyl-3-beta-D-galactosyl-sn-glycerol + UDP-alpha-D-galactose <=> Digalactosyl-diacylglycerol + UDP (R04469, EC 2.4.1.241). Catalysed by digalactosyldiacylglycerol synthase: 104110396, 104116420, 104118521, 104120512.
1,2-Diacyl-3-beta-D-galactosyl-sn-glycerol <=> 1,2-Diacyl-3-O-[beta-D-galactosyl-(1->6)-beta-D-galactosyl]-sn-glycerol. 2 1,2-Diacyl-3-beta-D-galactosyl-sn-glycerol <=> 1,2-Diacyl-3-O-[beta-D-galactosyl-(1->6)-beta-D-galactosyl]-sn-glycerol + 1,2-Diacyl-sn-glycerol (R04472, EC 2.4.1.184). Catalysed by galactolipid galactosyltransferase: 104112233.
(6E)-8-Hydroxygeraniol <=> (6E)-8-Oxogeranial. (6E)-8-Hydroxygeraniol + 2 NADP+ <=> (6E)-8-Oxogeranial + 2 NADPH + 2 H+ (R08499, EC 1.1.1.324). Catalysed by 8-hydroxygeraniol dehydrogenase: 104089646, 104103376, 104108069, 104114759, 104114760.
Geranyl diphosphate <=> (-)-Camphene. Geranyl diphosphate <=> (-)-Camphene + Diphosphate (R09972, EC 4.2.3.117). Catalysed by (-)-camphene/tricyclene/(4S)-limonene/myrcene synthase: 104090536.
delta-Carotene <=> epsilon-Carotene (R07840, EC 5.5.1.18). Catalysed by lycopene epsilon-cyclase: 104113690.
3-(Methylthio)propanoate <=> 1,2-Dihydroxy-5-(methylthio)pent-1-en-3-one. 1,2-Dihydroxy-5-(methylthio)pent-1-en-3-one + Oxygen <=> 3-(Methylthio)propanoate + Formate + CO (R07363, EC 1.13.11.53). Catalysed by 1,2-dihydroxy-3-keto-5-methylthiopentene dioxygenase: 104085049, 104100931, 108945948.
Phytic acid <=> 1-Diphosinositol pentakisphosphate. ATP + Phytic acid <=> ADP + 1-Diphosinositol pentakisphosphate (R05799, EC 2.7.4.24). Catalysed by inositol-hexakisphosphate/diphosphoinositol-pentakisphosphate 1-kinase: 104096774, 104097441.
5-PP-InsP5 <=> 1D-myo-Inositol 1,5-bis(diphosphate) 2,3,4,6-tetrakisphosphate. ATP + 5-PP-InsP5 <=> ADP + 1D-myo-Inositol 1,5-bis(diphosphate) 2,3,4,6-tetrakisphosphate (R08964, EC 2.7.4.24). Catalysed by inositol-hexakisphosphate/diphosphoinositol-pentakisphosphate 1-kinase: 104096774, 104097441.
Pelargonidin <=> Pelargonidin 3-O-glucoside + UDP. Pelargonidin + UDP-glucose <=> Pelargonidin 3-O-glucoside + UDP (R06534, EC 2.4.1.115). Catalysed by anthocyanidin 3-O-glucosyltransferase: 104093878, 104111088.
Lactosylceramide <=> Globotriaosylceramide. H2O + Globotriaosylceramide <=> D-Galactose + Lactosylceramide (R05961, EC 3.2.1.22). Catalysed by alpha-galactosidase: 104099977, 104101180, 104113796, 104113799.
Globotriaosylceramide <=> Globoside. H2O + Globoside <=> N-Acetyl-D-galactosamine + Globotriaosylceramide (R05963, EC 3.2.1.52). Catalysed by hexosaminidase: 104097975, 104106462, 104121268.
Globoside <=> IV4-alpha-Gal-Gb4Cer. UDP-D-galactose + Globoside <=> UDP + IV4-alpha-Gal-Gb4Cer (R11376, EC 2.4.1.228). Catalysed by lactosylceramide 4-alpha-galactosyltransferase: 104105601, 104115402.

This pathway is Metabolic pathways - Nicotiana tomentosiformis.
KEGG pathway nto01100
